cutin biosynthesis in an organism or community that the file does not name
Subsystem of C_beijerinckii_13821 (DriesClose/Validation-PaRMMoSaHN), a genome-scale metabolic model of an organism or community that the file does not name. It holds 47 reactions and 1 gene.

- ATP + CoA + Butyrate => PPi + H+ + AMP + Butyryl-CoA in the cytosol. Butanoate:CoA ligase (AMP-forming) (EC 6.2.1.3), encoded by EGBHEG_01720.
- ATP + CoA + fa1 => PPi + AMP + fa1coa in the cytosol. FACOAL140(ISO) (EC 6.2.1.3), encoded by EGBHEG_01720.
- ATP + CoA + fa4 => PPi + AMP + fa4coa in the cytosol. FACOAL150(anteiso) (EC 6.2.1.3), encoded by EGBHEG_01720.
- ATP + CoA + fa3 => PPi + AMP + fa3coa in the cytosol. FACOAL150(ISO) (EC 6.2.1.3), encoded by EGBHEG_01720.
- ATP + CoA + fa6 => PPi + AMP + fa6coa in the cytosol. FACOAL160(ISO) (EC 6.2.1.3), encoded by EGBHEG_01720.
- ATP + CoA + fa12 => PPi + AMP + fa12coa in the cytosol. FACOAL170(anteiso) (EC 6.2.1.3), encoded by EGBHEG_01720.
- ATP + CoA + fa11 => PPi + AMP + fa11coa in the cytosol. FACOAL170(ISO) (EC 6.2.1.3), encoded by EGBHEG_01720.
- ATP [cytosol] + CoA [cytosol] + H+ [extracellular space] + Decanoate [extracellular space] => PPi [cytosol] + 2 H+ [cytosol] + AMP [cytosol] + Decanoyl-CoA [cytosol]. fatty-acid-CoA ligase (decanoate transport via vectoral Co-A coupling) (EC 6.2.1.3), encoded by EGBHEG_01720.
- H2O + Decanoyl-CoA => H+ + CoA + Decanoate in the cytosol. decanoyl-CoA hydrolase (EC 3.1.2.2), no gene assigned.
- ATP + CoA + Decanoate => PPi + H+ + AMP + Decanoyl-CoA in the cytosol. fatty-acid--CoA ligase (decanoate), peroxisomal (EC 6.2.1.3), encoded by EGBHEG_01720.
- ATP [cytosol] + CoA [cytosol] + H+ [extracellular space] + ddca [extracellular space] => PPi [cytosol] + 2 H+ [cytosol] + AMP [cytosol] + Lauroyl-CoA [cytosol]. fatty-acid-CoA ligase (dodecanoate transport via vectoral Co-A coupling) (EC 6.2.1.3), encoded by EGBHEG_01720.
- H2O + Lauroyl-CoA => H+ + CoA + ddca in the cytosol. lauroyl-CoA hydrolase (EC 3.1.2.2), no gene assigned.
- ATP + CoA + ddca => PPi + H+ + AMP + Lauroyl-CoA in the cytosol. acyl-coenzyme A ligase (EC 6.2.1.3), encoded by EGBHEG_01720.
- ATP [cytosol] + CoA [cytosol] + H+ [extracellular space] + Myristic acid [extracellular space] => PPi [cytosol] + 2 H+ [cytosol] + AMP [cytosol] + Myristoyl-CoA [cytosol]. fatty-acid-CoA ligase (tetradecanoate transport via vectoral Co-A coupling) (EC 6.2.1.3), encoded by EGBHEG_01720.
- H2O + Myristoyl-CoA => H+ + CoA + Myristic acid in the cytosol. myristoyl-CoA hydrolase (EC 3.1.2.2), no gene assigned.
- ATP + CoA + Myristic acid => PPi + H+ + AMP + Myristoyl-CoA in the cytosol. acyl-coenzyme A ligase (EC 6.2.1.3), encoded by EGBHEG_01720.
- ATP [cytosol] + CoA [cytosol] + H+ [extracellular space] + tetradecenoate [extracellular space] => PPi [cytosol] + H+ [cytosol] + AMP [cytosol] + Tetradecenoyl-CoA [cytosol]. fatty-acid-CoA ligase (tetradecenoate transport via vectoral Co-A coupling) (EC 6.2.1.3), encoded by EGBHEG_01720.
- ATP [cytosol] + CoA [cytosol] + H+ [extracellular space] + Palmitate [extracellular space] => PPi [cytosol] + 2 H+ [cytosol] + AMP [cytosol] + Palmitoyl-CoA [cytosol]. fatty-acid-CoA ligase (hexadecanoate transport via vectoral Co-A coupling) (EC 6.2.1.3), encoded by EGBHEG_01720.
- H2O + Palmitoyl-CoA => H+ + CoA + Palmitate in the cytosol. Palmitoyl-CoA hydrolase (EC 3.1.2.2), no gene assigned.
- ATP + CoA + Palmitate => PPi + H+ + AMP + Palmitoyl-CoA in the cytosol. Palmitate:CoA ligase (AMP-forming) (EC 6.2.1.3), encoded by EGBHEG_01720.
- ATP [cytosol] + CoA [cytosol] + H+ [extracellular space] + hexadecenoate [extracellular space] => PPi [cytosol] + H+ [cytosol] + AMP [cytosol] + Hexadecenoyl-CoA [cytosol]. fatty-acid-CoA ligase (hexadecenoate transport via vectoral Co-A coupling) (EC 6.2.1.3), encoded by EGBHEG_01720.
- ATP [cytosol] + CoA [cytosol] + H+ [extracellular space] + ocdca [extracellular space] => PPi [cytosol] + 2 H+ [cytosol] + AMP [cytosol] + strcoa [cytosol]. fatty-acid-CoA ligase (octadecanoate transport via vectoral Co-A coupling) (EC 6.2.1.3), encoded by EGBHEG_01720.
- H2O + strcoa => H+ + CoA + ocdca in the cytosol. Stearoyl-CoA hydrolase (EC 3.1.2.2), no gene assigned.
- ATP + CoA + ocdca => PPi + H+ + AMP + strcoa in the cytosol. acyl-coenzyme A ligase (EC 6.2.1.3), encoded by EGBHEG_01720.
- ATP [cytosol] + CoA [cytosol] + H+ [extracellular space] + octadecenoate [extracellular space] => PPi [cytosol] + H+ [cytosol] + AMP [cytosol] + Octadecenoyl-CoA [cytosol]. fatty-acid-CoA ligase (octadecenoate transport via vectoral Co-A coupling) (EC 6.2.1.3), encoded by EGBHEG_01720.
- ATP [cytosol] + CoA [cytosol] + H+ [extracellular space] + Hexanoate [extracellular space] => PPi [cytosol] + 2 H+ [cytosol] + AMP [cytosol] + Hexanoyl-CoA [cytosol]. fatty-acid-CoA ligase (hexanoate transport via vectoral Co-A coupling) (EC 6.2.1.3), encoded by EGBHEG_01720.
- ATP [cytosol] + CoA [cytosol] + H+ [extracellular space] + octanoate [extracellular space] => PPi [cytosol] + 2 H+ [cytosol] + AMP [cytosol] + Octanoyl-CoA [cytosol]. fatty-acid-CoA ligase (octanoate transport via vectoral Co-A coupling) (EC 6.2.1.3), encoded by EGBHEG_01720.
- ATP + CoA + octanoate => PPi + H+ + AMP + Octanoyl-CoA in the cytosol. octanoyl-CoA ligase (EC 6.2.1.3), encoded by EGBHEG_01720.
- ATP + CoA + octadecynoate => PPi + AMP + Octadecynoyl-CoA in the cytosol. fatty-acid--CoA ligase (octadecynoate) (EC 6.2.1.3), encoded by EGBHEG_01720.
- ATP + CoA + Fatty acid (Iso-C16:1) <=> PPi + H+ + AMP + Iso-C16:1 CoA in the cytosol. fatty-acid--CoA ligase (Iso-C16:1) (EC 6.2.1.3), encoded by EGBHEG_01720.
- ATP + CoA + Fatty acid (Anteiso-C17:1) <=> PPi + H+ + AMP + Anteiso-C17:1 CoA in the cytosol. fatty-acid--CoA ligase (anteiso-C17:1) (EC 6.2.1.3), encoded by EGBHEG_01720.
- ATP + CoA + Fatty acid (Iso-C17:1) <=> PPi + H+ + AMP + Iso-C17:1 CoA in the cytosol. fatty-acid--CoA ligase (Iso-C17:1) (EC 6.2.1.3), encoded by EGBHEG_01720.
- ATP + CoA + fa1 => PPi + AMP + Iso-C14:0 CoA in the cytosol. fatty-acid--CoA ligase (Iso-C14:0) (EC 6.2.1.3), encoded by EGBHEG_01720.
- ATP + CoA + fa4 => PPi + AMP + Anteiso-C15:0 CoA in the cytosol. fatty-acid--CoA ligase (anteiso-C15:0) (EC 6.2.1.3), encoded by EGBHEG_01720.
- ATP + CoA + fa3 => PPi + AMP + Iso-C15:0 CoA in the cytosol. fatty-acid--CoA ligase (Iso-C15:0) (EC 6.2.1.3), encoded by EGBHEG_01720.
- ATP + CoA + fa6 => PPi + AMP + Iso-C16:0 CoA in the cytosol. fatty-acid--CoA ligase (Iso-C16:0) (EC 6.2.1.3), encoded by EGBHEG_01720.
- ATP + CoA + fa11 => PPi + AMP + Iso-C17:0 CoA in the cytosol. fatty-acid--CoA ligase (Iso-C17:0) (EC 6.2.1.3), encoded by EGBHEG_01720.
- H2O + Icosanoyl-CoA => 2 H+ + CoA + Arachidic acid in the cytosol. Icosanoyl-CoA hydrolase (EC 3.1.2.2), no gene assigned.
- H2O + Oleoyl-CoA => H+ + CoA + Oleate in the cytosol. Oleoyl-CoA hydrolase (EC 3.1.2.2), no gene assigned.
- ATP + CoA + Oleate => PPi + H+ + AMP + cis-octadec-9-enoyl-coa in the cytosol. acyl coa transferase (c18:1(c9)) (EC 6.2.1.3), encoded by EGBHEG_01720.
- H2O + Linoleoyl-CoA => 2 H+ + CoA + Linoleate in the cytosol. Linoleoyl-CoA hydrolase (EC 3.1.2.2), no gene assigned.
- H2O + alpha-Linolenoyl-CoA => 2 H+ + CoA + Linolenate in the cytosol. rxn11713 (EC 3.1.2.2), no gene assigned.
- H2O + (5Z,8Z,11Z,14Z,17Z)-Icosapentaenoyl-CoA => 2 H+ + CoA + Eicosapentaenoic acid in the cytosol. rxn11714 (EC 3.1.2.2), no gene assigned.
- H2O + (4Z,7Z,10Z,13Z,16Z,19Z)-Docosahexaenoyl-CoA => 2 H+ + CoA + Docosahexaenoic acid in the cytosol. rxn11715 (EC 3.1.2.2), no gene assigned.
- H2O + gamma-Linolenoyl-CoA => 2 H+ + CoA + Gamolenic acid in the cytosol. rxn11716 (EC 3.1.2.2), no gene assigned.
- H2O + 8,11,14-Icosatrienoyl-CoA => 2 H+ + CoA + 8,11,14-Icosatrienoate in the cytosol. rxn11717 (EC 3.1.2.2), no gene assigned.
- H2O + Arachidonyl-CoA => 2 H+ + CoA + Arachidonate in the cytosol. rxn11718 (EC 3.1.2.2), no gene assigned.